# Citrate cycle (TCA cycle) - Dehalococcoides mccartyi CG5
KEGG pathway dmz00020
Organism: Dehalococcoides mccartyi CG5 (Prokaryotes > Bacteria > Chloroflexota > Dehalococcoides)
The steps and any description are KEGG's general ones. This genome's genes are matched to them by orthology.
Class: Metabolism > Carbohydrate metabolism

The citrate cycle (TCA cycle, Krebs cycle) is an important aerobic pathway for the final steps of the oxidation of carbohydrates and fatty acids. The cycle starts with acetyl-CoA, the activated form of acetate, derived from glycolysis and pyruvate oxidation for carbohydrates and from beta oxidation of fatty acids. The two-carbon acetyl group in acetyl-CoA is transferred to the four-carbon compound of oxaloacetate to form the six-carbon compound of citrate. In a series of reactions two carbons in citrate are oxidized to CO2 and the reaction pathway supplies NADH for use in the oxidative phosphorylation and other metabolic processes. The pathway also supplies important precursor metabolites including 2-oxoglutarate. At the end of the cycle the remaining four-carbon part is transformed back to oxaloacetate. According to the genome sequence data, many organisms seem to lack genes for the full cycle, but contain genes for specific segments.

[Citrate cycle, first carbon oxidation, oxaloacetate => 2-oxoglutarate (module M00010, partly present)]
Step 1: Oxaloacetate + Acetyl-CoA <=> Citrate. Citrate + CoA <=> Acetyl-CoA + H2O + Oxaloacetate (R00351, EC 2.3.3.3). Catalysed by citrate (Re)-synthase: X794_07330.
Step 2: Citrate <=> Isocitrate. Reaction R01325 then R01900 or R01324. No gene is listed for this step.
Step 3: Isocitrate <=> 2-Oxoglutarate. Isocitrate + NAD+ <=> 2-Oxoglutarate + CO2 + NADH + H+ (R00709, EC 1.1.1.41). Catalysed by isocitrate dehydrogenase (NAD+): X794_01675.

[Further reactions]
Fumarate <=> (S)-Malate. (S)-Malate <=> Fumarate + H2O (R01082, EC 4.2.1.2). Catalysed by fumarate hydratase subunit alpha: X794_01690; fumarate hydratase subunit beta: X794_01695.
(S)-Malate <=> Oxaloacetate. (S)-Malate + NAD+ <=> Oxaloacetate + NADH + H+ (R00342, EC 1.1.1.37). Catalysed by malate dehydrogenase: X794_01680.
Pyruvate <=> Acetyl-CoA. 2 Reduced ferredoxin + Acetyl-CoA + CO2 + 2 H+ <=> 2 Oxidized ferredoxin + Pyruvate + CoA (R01196, EC 1.2.7.1). Catalysed by pyruvate ferredoxin oxidoreductase alpha subunit: porA (X794_02850); pyruvate ferredoxin oxidoreductase beta subunit: X794_02855; pyruvate ferredoxin oxidoreductase delta subunit: X794_02845; pyruvate ferredoxin oxidoreductase gamma subunit: X794_02840.
Pyruvate => Oxaloacetate. ATP + Pyruvate + HCO3- <=> ADP + Orthophosphate + Oxaloacetate (R00344, EC 6.4.1.1). Catalysed by pyruvate carboxylase subunit A: X794_00560; pyruvate carboxylase subunit B: X794_00555.

[Compounds on the reference map, across all species]
Pyruvate; Acetyl-CoA; 2-Oxoglutarate; Oxaloacetate; Succinate; Thiamin diphosphate; Phosphoenolpyruvate; Succinyl-CoA; Fumarate; (S)-Malate; Citrate; Isocitrate; cis-Aconitate; 2-(alpha-Hydroxyethyl)thiamine diphosphate; Oxalosuccinate; 3-Carboxy-1-hydroxypropyl-ThPP; Enzyme N6-(lipoyl)lysine; Enzyme N6-(dihydrolipoyl)lysine; [Dihydrolipoyllysine-residue succinyltransferase] S-succinyldihydrolipoyllysine; [Dihydrolipoyllysine-residue acetyltransferase] S-acetyldihydrolipoyllysine

[Modules complete in this genome]
Pyruvate oxidation, pyruvate => acetyl-CoA (M00307)

[Related pathways]
Glycolysis / Gluconeogenesis; Fatty acid biosynthesis; Oxidative phosphorylation; Arginine biosynthesis; Alanine, aspartate and glutamate metabolism; Valine, leucine and isoleucine degradation; D-Amino acid metabolism; Glyoxylate and dicarboxylate metabolism
